A KEGG organism pathway
Organism: Pectinophora gossypiella (pink bollworm) (Eukaryotes > Animals > Insects > Lepidoptera)
Projected from a reference pathway through KEGG orthologs, so not all of it need apply to this organism.

Reaction sequence 1:
(1) beta-D-Glucose 6-phosphate <=> D-Glucono-1,5-lactone 6-phosphate. beta-D-Glucose 6-phosphate + NADP+ <=> D-Glucono-1,5-lactone 6-phosphate + NADPH + H+ (R02736, EC 1.1.1.363, 1.1.1.49). Catalysed by glucose-6-phosphate 1-dehydrogenase: Zw (126372688). Alternatively: beta-D-Glucose 6-phosphate + NAD+ <=> D-Glucono-1,5-lactone 6-phosphate + NADH + H+ (R10907, EC 1.1.1.363). Catalysed by glucose-6-phosphate 1-dehydrogenase: Zw.
(2) D-Glucono-1,5-lactone 6-phosphate <=> 6-Phospho-D-gluconate. D-Glucono-1,5-lactone 6-phosphate + H2O <=> 6-Phospho-D-gluconate (R02035, EC 3.1.1.31). Catalysed by 6-phosphogluconolactonase: 6pgl (126377597).
(3) 6-Phospho-D-gluconate <=> D-Ribulose 5-phosphate. 6-Phospho-D-gluconate + NADP+ <=> D-Ribulose 5-phosphate + CO2 + NADPH + H+ (R01528, EC 1.1.1.44). Catalysed by 6-phosphogluconate dehydrogenase: Pgd (126380518). Alternatively: 6-Phospho-D-gluconate + NAD+ <=> D-Ribulose 5-phosphate + CO2 + NADH + H+ (R10221, EC 1.1.1.343). Catalysed by 6-phosphogluconate dehydrogenase: Pgd.
(4) D-Ribulose 5-phosphate <=> D-Xylulose 5-phosphate (R01529, EC 5.1.3.1). Catalysed by ribulose-phosphate 3-epimerase: Rpe (126369538).
(5) From the product of step 3: D-Ribulose 5-phosphate <=> D-Ribose 5-phosphate. D-Ribose 5-phosphate <=> D-Ribulose 5-phosphate (R01056, EC 5.3.1.6). Catalysed by ribose 5-phosphate isomerase A: Rpi (126366533).
(6) D-Ribose 5-phosphate + D-Xylulose 5-phosphate <=> Sedoheptulose 7-phosphate + D-Glyceraldehyde 3-phosphate. Sedoheptulose 7-phosphate + D-Glyceraldehyde 3-phosphate <=> D-Ribose 5-phosphate + D-Xylulose 5-phosphate (R01641, EC 2.2.1.1). Catalysed by transketolase: 126380456.
(7) Sedoheptulose 7-phosphate + D-Glyceraldehyde 3-phosphate <=> D-Erythrose 4-phosphate + D-Fructose 6-phosphate (R08575, EC 2.2.1.2). Catalysed by transaldolase: Taldo (126366526).
(8) D-Erythrose 4-phosphate + D-Xylulose 5-phosphate <=> D-Fructose 6-phosphate + D-Glyceraldehyde 3-phosphate. D-Fructose 6-phosphate + D-Glyceraldehyde 3-phosphate <=> D-Erythrose 4-phosphate + D-Xylulose 5-phosphate (R01067, EC 2.2.1.1). Catalysed by transketolase: 126380456.
(9) D-Fructose 6-phosphate <=> alpha-D-Glucose 6-phosphate. alpha-D-Glucose 6-phosphate <=> D-Fructose 6-phosphate (R13199, EC 5.3.1.9). Catalysed by glucose-6-phosphate isomerase: 126376862, Pgi (126376865).
(10) alpha-D-Glucose 6-phosphate <=> beta-D-Glucose 6-phosphate (R02739, EC 5.1.3.15, 5.3.1.9). Catalysed by glucose-6-phosphate 1-epimerase: 126378818; glucose-6-phosphate isomerase: 126376862, Pgi.

Reaction sequence 2 (genes listed for only part of it):
(1) CO2 + D-Ribulose 1,5-bisphosphate <=> 3-Phospho-D-glycerate. Reaction R00024. No gene is listed for this step.
(2) 3-Phospho-D-glycerate <=> 3-Phospho-D-glyceroyl phosphate. ATP + 3-Phospho-D-glycerate <=> ADP + 3-Phospho-D-glyceroyl phosphate (R01512, EC 2.7.2.3). Catalysed by phosphoglycerate kinase: Pgk (126380484).
(3) 3-Phospho-D-glyceroyl phosphate <=> D-Glyceraldehyde 3-phosphate. D-Glyceraldehyde 3-phosphate + Orthophosphate + NAD+ <=> 3-Phospho-D-glyceroyl phosphate + NADH + H+ (R01061, EC 1.2.1.12). Catalysed by glyceraldehyde 3-phosphate dehydrogenase (phosphorylating): 126373855.
(4) D-Glyceraldehyde 3-phosphate <=> Glycerone phosphate (R01015, EC 5.3.1.1). Catalysed by triosephosphate isomerase (TIM): Tpi (126380739).
(5) D-Glyceraldehyde 3-phosphate + Glycerone phosphate <=> D-Fructose 1,6-bisphosphate. D-Fructose 1,6-bisphosphate <=> Glycerone phosphate + D-Glyceraldehyde 3-phosphate (R01068, EC 4.1.2.13). Catalysed by fructose-bisphosphate aldolase, class I: Ald1 (126376026), 126376027.
(6) D-Fructose 1,6-bisphosphate <=> D-Fructose 6-phosphate. D-Fructose 1,6-bisphosphate + H2O <=> D-Fructose 6-phosphate + Orthophosphate (R00762, EC 3.1.3.11). Catalysed by fructose-1,6-bisphosphatase I: fbp (126370587).
(7) D-Fructose 6-phosphate + D-Glyceraldehyde 3-phosphate <=> D-Erythrose 4-phosphate + D-Xylulose 5-phosphate. Reaction R01067 (126380456), as in step 8 of reaction sequence 1.
(8) D-Erythrose 4-phosphate + Glycerone phosphate <=> Sedoheptulose 1,7-bisphosphate. Sedoheptulose 1,7-bisphosphate <=> Glycerone phosphate + D-Erythrose 4-phosphate (R01829, EC 4.1.2.13). Catalysed by fructose-bisphosphate aldolase, class I: Ald1, 126376027.
(9) From the product of step 7: D-Erythrose 4-phosphate + D-Fructose 6-phosphate <=> Sedoheptulose 7-phosphate + D-Glyceraldehyde 3-phosphate. Reaction R08575 (Taldo), as in step 7 of reaction sequence 1.
(10) From the product of step 8: Sedoheptulose 1,7-bisphosphate <=> Sedoheptulose 7-phosphate. Reaction R01845. No gene is listed for this step.
(11) Sedoheptulose 7-phosphate + D-Glyceraldehyde 3-phosphate <=> D-Ribose 5-phosphate + D-Xylulose 5-phosphate. Reaction R01641 (126380456), as in step 6 of reaction sequence 1.
(12) D-Ribose 5-phosphate <=> D-Ribulose 5-phosphate. Reaction R01056 (Rpi), as in step 5 of reaction sequence 1.
(13) From the product of step 11: D-Xylulose 5-phosphate <=> D-Ribulose 5-phosphate. Reaction R01529 (Rpe), as in step 4 of reaction sequence 1.
(14) D-Ribulose 5-phosphate <=> D-Ribulose 1,5-bisphosphate. Reaction R01523. No gene is listed for this step.

Further reactions:
  Acetyl-CoA <=> Malonyl-CoA. ATP + Acetyl-CoA + HCO3- <=> ADP + Orthophosphate + Malonyl-CoA (R00742, EC 6.4.1.2). Catalysed by acetyl-CoA carboxylase / biotin carboxylase 1: ACC (126379097).
  3-Hydroxypropionyl-CoA <=> Propenoyl-CoA. 3-Hydroxypropionyl-CoA <=> Propenoyl-CoA + H2O (R03045, EC 4.2.1.17). Catalysed by enoyl-CoA hydratase: Echs1 (126368742); enoyl-CoA hydratase / long-chain 3-hydroxyacyl-CoA dehydrogenase: Mtpalpha (126369371).
  Succinate <=> Fumarate. Quinone + Succinate <=> Hydroquinone + Fumarate (R02164, EC 1.3.5.1). Catalysed by succinate dehydrogenase (ubiquinone) flavoprotein subunit: SdhA (126373560), 126380611; succinate dehydrogenase (ubiquinone) iron-sulfur subunit: 126377180; succinate dehydrogenase (ubiquinone) cytochrome b560 subunit: 126371540, 126380612; succinate dehydrogenase (ubiquinone) membrane anchor subunit: SdhD (126375336).
  Fumarate <=> (S)-Malate. (S)-Malate <=> Fumarate + H2O (R01082, EC 4.2.1.2). Catalysed by fumarate hydratase, class II: 126369648, 126369677, 126373304.
  Crotonoyl-CoA <=> (S)-3-Hydroxybutanoyl-CoA. (S)-3-Hydroxybutanoyl-CoA <=> Crotonoyl-CoA + H2O (R03026, EC 4.2.1.17). Catalysed by enoyl-CoA hydratase: Echs1; enoyl-CoA hydratase / long-chain 3-hydroxyacyl-CoA dehydrogenase: Mtpalpha.
  (S)-3-Hydroxybutanoyl-CoA <=> Acetoacetyl-CoA. (S)-3-Hydroxybutanoyl-CoA + NAD+ <=> Acetoacetyl-CoA + NADH + H+ (R01975, EC 1.1.1.35). Catalysed by 3-hydroxyacyl-CoA dehydrogenase: 126373864.
  Acetoacetyl-CoA <=> Acetyl-CoA. 2 Acetyl-CoA <=> CoA + Acetoacetyl-CoA (R00238, EC 2.3.1.9). Catalysed by acetyl-CoA C-acetyltransferase: Acat1 (126371260).
  Pyruvate <=> Oxaloacetate. ATP + Pyruvate + HCO3- <=> ADP + Orthophosphate + Oxaloacetate (R00344, EC 6.4.1.1). Catalysed by pyruvate carboxylase: PCB (126373067).
  Oxaloacetate <=> (S)-Malate. (S)-Malate + NAD+ <=> Oxaloacetate + NADH + H+ (R00342, EC 1.1.1.37). Catalysed by malate dehydrogenase: Mdh1 (126368453); malate dehydrogenase: 126366451, 126366452, 126368202, 126371996, 126374088, Mdh2 (126376276).
  2-Oxoglutarate <=> Isocitrate. Isocitrate + NADP+ <=> 2-Oxoglutarate + CO2 + NADPH + H+ (R00267, EC 1.1.1.42). Catalysed by isocitrate dehydrogenase: Idh (126367879), 126382038.
  Isocitrate <=> cis-Aconitate. Isocitrate <=> cis-Aconitate + H2O (R01900, EC 4.2.1.3). Catalysed by aconitate hydratase: mAcon1 (126369209), 126379389.
  cis-Aconitate <=> Citrate. Citrate <=> cis-Aconitate + H2O (R01325, EC 4.2.1.3). Catalysed by aconitate hydratase: mAcon1, 126379389.
  Citrate <=> Acetyl-CoA. ATP + Citrate + CoA <=> ADP + Orthophosphate + Acetyl-CoA + Oxaloacetate (R00352, EC 2.3.3.8). Catalysed by ATP citrate (pro-S)-lyase: ATPCL (126378821).
  Oxaloacetate + Acetyl-CoA <=> Citrate. Citrate + CoA <=> Acetyl-CoA + H2O + Oxaloacetate (R00351, EC 2.3.3.1). Catalysed by citrate synthase: kdn (126379803).
  Isocitrate <=> Oxalosuccinate. Isocitrate + NADP+ <=> Oxalosuccinate + NADPH + H+ (R01899, EC 1.1.1.42). Catalysed by isocitrate dehydrogenase: Idh, 126382038.
  Oxalosuccinate <=> 2-Oxoglutarate. Oxalosuccinate <=> 2-Oxoglutarate + CO2 (R00268, EC 1.1.1.42). Catalysed by isocitrate dehydrogenase: Idh, 126382038.
  2-Oxoglutarate <=> L-Glutamate. L-Glutamate + NADP+ + H2O <=> 2-Oxoglutarate + Ammonia + NADPH + H+ (R00248, EC 1.4.1.3). Catalysed by glutamate dehydrogenase (NAD(P)+): Gdh (126370063), 126370281, 126370363.
  Glutaryl-CoA <=> Crotonoyl-CoA. Glutaryl-CoA + Electron-transferring flavoprotein <=> Crotonoyl-CoA + Reduced electron-transferring flavoprotein + CO2 (R02488, EC 1.3.8.6). Catalysed by glutaryl-CoA dehydrogenase: 126372086.
  L-2-Aminoadipate <=> 2-Oxoadipate. L-2-Aminoadipate + 2-Oxoglutarate <=> 2-Oxoadipate + L-Glutamate (R01939, EC 2.6.1.39). Catalysed by kynurenine/2-aminoadipate aminotransferase: 126377546.
  Glycine <=> L-Serine. 5,10-Methylenetetrahydrofolate + Glycine + H2O <=> Tetrahydrofolate + L-Serine (R00945, EC 2.1.2.1). Catalysed by glycine hydroxymethyltransferase: Shmt (126369044).
  L-Serine <=> Hydroxypyruvate. L-Serine + Glyoxylate <=> Hydroxypyruvate + Glycine (R00588, EC 2.6.1.45). Catalysed by alanine-glyoxylate transaminase / serine-glyoxylate transaminase / serine-pyruvate transaminase: Agxt (126372242).
  Hydroxypyruvate <=> D-Glycerate. D-Glycerate + NAD+ <=> Hydroxypyruvate + NADH + H+ (R01388, EC 1.1.1.81). Catalysed by glyoxylate/hydroxypyruvate reductase: 126373996.
  D-Glycerate <=> 2-Phospho-D-glycerate. D-Glycerate + ATP <=> 2-Phospho-D-glycerate + ADP (R08572, EC 2.7.1.165). Catalysed by glycerate 2-kinase: 126377098.
  2-Phospho-D-glycerate <=> Phosphoenolpyruvate. 2-Phospho-D-glycerate <=> Phosphoenolpyruvate + H2O (R00658, EC 4.2.1.11). Catalysed by enolase 1/2/3: Eno (126372073), 126380513.
  5-Carboxy-2-pentenoyl-CoA <=> (3S)-3-Hydroxyadipyl-CoA. 5-Carboxy-2-pentenoyl-CoA + H2O <=> (3S)-3-Hydroxyadipyl-CoA (R06942, EC 4.2.1.17). Catalysed by enoyl-CoA hydratase: Echs1; enoyl-CoA hydratase / long-chain 3-hydroxyacyl-CoA dehydrogenase: Mtpalpha.
  (3S)-3-Hydroxyadipyl-CoA <=> 3-Oxoadipyl-CoA. (3S)-3-Hydroxyadipyl-CoA + NAD+ <=> 3-Oxoadipyl-CoA + NADH + H+ (R06941, EC 1.1.1.35). Catalysed by 3-hydroxyacyl-CoA dehydrogenase: 126373864.
  Oxaloacetate <=> L-Aspartate. L-Aspartate + 2-Oxoglutarate <=> Oxaloacetate + L-Glutamate (R00355, EC 2.6.1.1). Catalysed by aspartate aminotransferase, cytoplasmic: Got1 (126382122); aspartate aminotransferase, mitochondrial: Got2 (126381914).
  Pyruvate <=> L-Alanine. L-Alanine + 2-Oxoglutarate <=> Pyruvate + L-Glutamate (R00258, EC 2.6.1.2). Catalysed by alanine transaminase: 126372480, 126372493, 126380797.
  Acetate <=> Acetyl-CoA. ATP + Acetate + CoA <=> AMP + Diphosphate + Acetyl-CoA (R00235, EC 6.2.1.1). Catalysed by acetyl-CoA synthetase: AcCoAS (126379850).
  Formate + Tetrahydrofolate <=> 10-Formyltetrahydrofolate. Tetrahydrofolate + Formate + ATP <=> ADP + Orthophosphate + 10-Formyltetrahydrofolate (R00943, EC 6.3.4.3). Catalysed by methylenetetrahydrofolate dehydrogenase (NADP+) / methenyltetrahydrofolate cyclohydrolase / formyltetrahydrofolate synthetase: pug (126374964).
  10-Formyltetrahydrofolate <=> 5,10-Methenyltetrahydrofolate. 5,10-Methenyltetrahydrofolate + H2O <=> 10-Formyltetrahydrofolate + H+ (R01655, EC 3.5.4.9). Catalysed by methylenetetrahydrofolate dehydrogenase (NADP+) / methenyltetrahydrofolate cyclohydrolase / formyltetrahydrofolate synthetase: pug.
  5,10-Methenyltetrahydrofolate <=> 5,10-Methylenetetrahydrofolate. 5,10-Methylenetetrahydrofolate + NADP+ <=> 5,10-Methenyltetrahydrofolate + NADPH (R01220, EC 1.5.1.5). Catalysed by methylenetetrahydrofolate dehydrogenase (NADP+) / methenyltetrahydrofolate cyclohydrolase / formyltetrahydrofolate synthetase: pug.
  5,10-Methylenetetrahydrofolate <=> 5-Methyltetrahydrofolate. 5-Methyltetrahydrofolate + NAD+ <=> 5,10-Methylenetetrahydrofolate + NADH + H+ (R07168, EC 1.5.1.20). Catalysed by methylenetetrahydrofolate reductase [NAD(P)H]: 126373036.
  (2R)-3-Sulfolactate <=> 3-Sulfopyruvate. (2R)-3-Sulfolactate + NAD+ <=> 3-Sulfopyruvate + NADH + H+ (R07136, EC 1.1.1.37). Catalysed by malate dehydrogenase: Mdh1; malate dehydrogenase: 126366451, 126366452, 126368202, 126371996, 126374088, Mdh2.
  3-Oxopropanoate <=> Acetyl-CoA. 3-Oxopropanoate + CoA + NAD+ <=> Acetyl-CoA + CO2 + NADH + H+ (R00705, EC 1.2.1.18, 1.2.1.27). Catalysed by malonate-semialdehyde dehydrogenase (acetylating) / methylmalonate-semialdehyde dehydrogenase: 126372940.
  3-Oxopropanoate <=> Acetyl-CoA. 3-Oxopropanoate + CoA + NADP+ <=> Acetyl-CoA + CO2 + NADPH + H+ (R00706, EC 1.2.1.18). Catalysed by malonate-semialdehyde dehydrogenase (acetylating) / methylmalonate-semialdehyde dehydrogenase: 126372940.
  D-Fructose 6-phosphate <=> D-Fructose 1,6-bisphosphate. ATP + D-Fructose 6-phosphate <=> ADP + D-Fructose 1,6-bisphosphate (R00756, EC 2.7.1.11). Catalysed by 6-phosphofructokinase 1: Pfk (126377600).
  (S)-Malate <=> Pyruvate + CO2. (S)-Malate + NADP+ <=> Pyruvate + CO2 + NADPH + H+ (R00216, EC 1.1.1.40). Catalysed by malate dehydrogenase (oxaloacetate-decarboxylating)(NADP+): 126370054, Men-b (126370222).
  Sulfate <=> Adenylyl sulfate. ATP + Sulfate <=> Diphosphate + Adenylyl sulfate (R00529, EC 2.7.7.4). Catalysed by 3'-phosphoadenosine 5'-phosphosulfate synthase: Papss (126367032).
  Adenylyl sulfate <=> 3'-Phosphoadenylyl sulfate. ATP + Adenylyl sulfate <=> ADP + 3'-Phosphoadenylyl sulfate (R00509, EC 2.7.1.25). Catalysed by 3'-phosphoadenosine 5'-phosphosulfate synthase: Papss.
  Acetaldehyde <=> Acetate. Acetaldehyde + NAD+ + H2O <=> Acetate + NADH + H+ (R00710, EC 1.2.1.3). Catalysed by aldehyde dehydrogenase (NAD+): 126368427, 126368428, Aldh (126370553); aldehyde dehydrogenase family 7 member A1: Aldh7A1 (126367782).
  Acetaldehyde <=> Acetate. Acetaldehyde + NADP+ + H2O <=> Acetate + NADPH + H+ (R00711, EC 1.2.1.5). Catalysed by aldehyde dehydrogenase (NAD(P)+): Aldh-III (126374173).
  Glycolate <=> Glyoxylate. Glycolate + NADP+ <=> Glyoxylate + NADPH + H+ (R00465, EC 1.1.1.79). Catalysed by glyoxylate/hydroxypyruvate reductase: 126373996.
  Glycolate <=> Glyoxylate. Glycolate + Oxygen <=> Glyoxylate + Hydrogen peroxide (R00475, EC 1.1.3.15). Catalysed by (S)-2-hydroxy-acid oxidase: Hao (126381968).
  3-Hydroxypropanoate <=> 3-Oxopropanoate. 3-Hydroxypropanoate + NAD+ <=> 3-Oxopropanoate + NADH + H+ (R01608, EC 1.1.1.59). Catalysed by 3-hydroxyisobutyrate/3-hydroxypropionate dehydrogenase: hibadh (126369260).
  Succinate <=> Succinyl-CoA. ITP + Succinate + CoA <=> IDP + Orthophosphate + Succinyl-CoA (R00727, EC 6.2.1.4). Catalysed by succinyl-CoA synthetase alpha subunit: Scsalpha1 (126380359); succinyl-CoA synthetase beta subunit: ScsbetaG (126381767), ScsbetaA (126381862).
  Fumarate + Acetoacetate <=> 4-Fumarylacetoacetate. Acetoacetate + Fumarate <=> 4-Fumarylacetoacetate + H2O (R01364, EC 3.7.1.2). Catalysed by fumarylacetoacetase: Faa (126373833).
  Pyruvate <=> Phosphoenolpyruvate. ATP + Pyruvate <=> ADP + Phosphoenolpyruvate (R00200, EC 2.7.1.40). Catalysed by pyruvate kinase: 126366155, 126369389, 126369812, 126369816.
  Pyruvate <=> Acetyl-CoA. Pyruvate + CoA + NAD+ <=> Acetyl-CoA + CO2 + NADH + H+ (R00209, EC 1.2.1.104). Catalysed by pyruvate dehydrogenase E1 component subunit alpha: 126375521, 126375772; pyruvate dehydrogenase E1 component subunit beta: Pdhb (126370257); dihydrolipoyl dehydrogenase: DLDH (126367161); pyruvate dehydrogenase E2 component (dihydrolipoyllysine-residue acetyltransferase): muc (126373568).
  Succinate semialdehyde <=> Succinate. Succinate semialdehyde + NAD+ + H2O <=> Succinate + NADH + H+ (R00713, EC 1.2.1.24). Catalysed by succinate-semialdehyde dehydrogenase: Ssadh (126371413).
  Oxaloacetate <=> Phosphoenolpyruvate. GTP + Oxaloacetate <=> GDP + Phosphoenolpyruvate + CO2 (R00431, EC 4.1.1.32). Catalysed by phosphoenolpyruvate carboxykinase (GTP): 126376532.
  Oxaloacetate <=> Phosphoenolpyruvate. ITP + Oxaloacetate <=> IDP + Phosphoenolpyruvate + CO2 (R00726, EC 4.1.1.32). Catalysed by phosphoenolpyruvate carboxykinase (GTP): 126376532.
  L-Glutamate <=> L-Glutamine. 2 L-Glutamate + NAD+ <=> L-Glutamine + 2-Oxoglutarate + NADH + H+ (R00093, EC 1.4.1.14). Catalysed by glutamate synthase (NADH): Gogat (126367002).
  L-Glutamate <=> 2-Oxoglutarate. L-Glutamate + NAD+ + H2O <=> 2-Oxoglutarate + Ammonia + NADH + H+ (R00243, EC 1.4.1.3). Catalysed by glutamate dehydrogenase (NAD(P)+): Gdh, 126370281, 126370363.
  2-Oxoglutarate <=> Succinyl-CoA. 2-Oxoglutarate + CoA + NAD+ <=> Succinyl-CoA + CO2 + NADH + H+ (R08549, EC 1.2.1.105). Catalysed by 2-oxoglutarate dehydrogenase E1 component: Nc73EF (126366825), 126367625; dihydrolipoyl dehydrogenase: DLDH; 2-oxoglutarate dehydrogenase E2 component (dihydrolipoamide succinyltransferase): 126375093, 126378907.
  L-Glutamate <=> 4-Aminobutanoate. L-Glutamate <=> 4-Aminobutanoate + CO2 (R00261, EC 4.1.1.15). Catalysed by glutamate decarboxylase: Gad1 (126378412).
  4-Aminobutanoate <=> Succinate semialdehyde. 4-Aminobutanoate + 2-Oxoglutarate <=> Succinate semialdehyde + L-Glutamate (R01648, EC 2.6.1.19). Catalysed by 4-aminobutyrate aminotransferase / (S)-3-amino-2-methylpropionate transaminase: 126367187, Gabat (126367715).
  L-Glutamate <=> L-Glutamyl-tRNA(Glu). tRNA(Glu) + L-Glutamate + ATP <=> L-Glutamyl-tRNA(Glu) + Diphosphate + AMP (R05578, EC 6.1.1.17). Catalysed by glutamyl-tRNA synthetase: GluRS-m (126382101); bifunctional glutamyl/prolyl-tRNA synthetase: GluProRS (126375192).
  5-Aminolevulinate <=> Porphobilinogen. 2 5-Aminolevulinate <=> Porphobilinogen + 2 H2O (R00036, EC 4.2.1.24). Catalysed by porphobilinogen synthase: 126382235.
  Porphobilinogen <=> Hydroxymethylbilane. 4 Porphobilinogen + H2O <=> Hydroxymethylbilane + 4 Ammonia (R00084, EC 2.5.1.61). Catalysed by hydroxymethylbilane synthase: l(3)02640 (126378129).
  Hydroxymethylbilane <=> Uroporphyrinogen III. Hydroxymethylbilane <=> Uroporphyrinogen III + H2O (R03165, EC 4.2.1.75). Catalysed by uroporphyrinogen-III synthase: Uros1 (126374579).
  Isocitrate <=> 2-Oxoglutarate. Isocitrate + NAD+ <=> 2-Oxoglutarate + CO2 + NADH + H+ (R00709, EC 1.1.1.41). Catalysed by isocitrate dehydrogenase (NAD+): Idh3a (126370878), Idh3b (126377136), Idh3g (126379224).
  3-Phospho-D-glycerate <=> 3-Phosphonooxypyruvate. 3-Phospho-D-glycerate + NAD+ <=> 3-Phosphonooxypyruvate + NADH + H+ (R01513, EC 1.1.1.95). Catalysed by D-3-phosphoglycerate dehydrogenase / 2-oxoglutarate reductase: 126380790.
  D-Ribose 5-phosphate <=> 5-Phospho-alpha-D-ribose 1-diphosphate. ATP + D-Ribose 5-phosphate <=> AMP + 5-Phospho-alpha-D-ribose 1-diphosphate (R01049, EC 2.7.6.1). Catalysed by ribose-phosphate pyrophosphokinase: 126370585, Prps (126370586).
  L-2-Aminoadipate 6-semialdehyde <=> L-2-Aminoadipate. L-2-Aminoadipate 6-semialdehyde + NAD+ + H2O <=> L-2-Aminoadipate + NADH + H+ (R03102, EC 1.2.1.31). Catalysed by aldehyde dehydrogenase family 7 member A1: Aldh7A1.
  L-2-Aminoadipate 6-semialdehyde <=> L-2-Aminoadipate. L-2-Aminoadipate 6-semialdehyde + NADP+ + H2O <=> L-2-Aminoadipate + NADPH + H+ (R03103, EC 1.2.1.31). Catalysed by aldehyde dehydrogenase family 7 member A1: Aldh7A1.
  Hydrogen sulfide + O-Acetyl-L-serine <=> Acetate + L-Cysteine. O-Acetyl-L-serine + Hydrogen sulfide <=> L-Cysteine + Acetate (R00897, EC 2.5.1.47). Catalysed by cysteine synthase: 126372879.
  L-Serine <=> 5,10-Methylenetetrahydromethanopterin. L-Serine + 5,6,7,8-Tetrahydromethanopterin <=> 5,10-Methylenetetrahydromethanopterin + Glycine + H2O (R09099, EC 2.1.2.1). Catalysed by glycine hydroxymethyltransferase: Shmt.
  2-Phospho-D-glycerate <=> 3-Phospho-D-glycerate (R01518, EC 5.4.2.11). Catalysed by 2,3-bisphosphoglycerate-dependent phosphoglycerate mutase: Pglym (126375926).
  alpha-D-Glucose 6-phosphate <=> beta-D-Fructose 6-phosphate (R02740, EC 5.3.1.9). Catalysed by glucose-6-phosphate isomerase: 126376862, Pgi.
  Homogentisate <=> 4-Maleylacetoacetate. Homogentisate + Oxygen <=> 4-Maleylacetoacetate (R02519, EC 1.13.11.5). Catalysed by homogentisate 1,2-dioxygenase: hgo (126373827).
  4-Maleylacetoacetate <=> 4-Fumarylacetoacetate (R03181, EC 5.2.1.2). Catalysed by maleylacetoacetate isomerase: GSTz1 (126374883), GSTz2 (126381528).
  S-(Hydroxymethyl)glutathione <=> S-Formylglutathione. S-(Hydroxymethyl)glutathione + NAD+ <=> S-Formylglutathione + NADH + H+ (R06983, EC 1.1.1.284). Catalysed by S-(hydroxymethyl)glutathione dehydrogenase / alcohol dehydrogenase: Fdh (126372517).
  S-Formylglutathione <=> Formate. S-Formylglutathione + H2O <=> Formate + Glutathione (R00527, EC 3.1.2.12). Catalysed by S-formylglutathione hydrolase: 126381840.
  5-Methyltetrahydrofolate <=> 5,10-Methylenetetrahydrofolate. 5-Methyltetrahydrofolate + NADP+ <=> 5,10-Methylenetetrahydrofolate + NADPH + H+ (R01224, EC 1.5.1.20). Catalysed by methylenetetrahydrofolate reductase [NAD(P)H]: 126373036.
  Xanthine <=> Urate. Xanthine + NAD+ + H2O <=> Urate + NADH + H+ (R02103, EC 1.17.1.4). Catalysed by xanthine dehydrogenase/oxidase: ry (126367987), Xdh2 (126367988), 126373064, 126373065, 126373076, 126373077, 126373246, 126373277, 126373278, 126373432.
  Urate <=> 5-Hydroxyisourate. Urate + Oxygen + H2O <=> 5-Hydroxyisourate + Hydrogen peroxide (R02106, EC 1.7.3.3). Catalysed by urate oxidase: Uro (126366337).
  (S)-Allantoin <=> Allantoate. (S)-Allantoin + H2O <=> Allantoate (R02425, EC 3.5.2.5). Catalysed by allantoinase: 126367596, 126367597.
  Allantoate <=> (S)-Ureidoglycolate + Urea. Allantoate + H2O <=> (S)-Ureidoglycolate + Urea (R02422, EC 3.5.3.4). Catalysed by allantoicase: 126369678.
  Ammonia <=> L-Glutamine. ATP + L-Glutamate + Ammonia <=> ADP + Orthophosphate + L-Glutamine (R00253, EC 6.3.1.2). Catalysed by glutamine synthetase: 126366876, 126367666, 126367667, Gs2 (126379808).
  1,3,7-Trimethyluric acid <=> 3,6,8-Trimethylallantoin. 1,3,7-Trimethyluric acid + Oxygen + 2 H2O <=> 3,6,8-Trimethylallantoin + CO2 + Hydrogen peroxide (R07981, EC 1.7.3.3). Catalysed by urate oxidase: Uro.
  3'-Phosphoadenylyl sulfate <=> Adenylyl sulfate. 3'-Phosphoadenylyl sulfate + H2O <=> Adenylyl sulfate + Orthophosphate (R00508, EC 3.1.3.7). Catalysed by 3'(2'), 5'-bisphosphate nucleotidase: 126374998; Golgi-resident PAP phosphatase: 126372525.
  Sulfite <=> Sulfate. Sulfite + Oxygen + H2O <=> Sulfate + Hydrogen peroxide (R00533, EC 1.8.3.1). Catalysed by sulfite oxidase: shop (126378298).
  S-Sulfanylglutathione <=> Sulfite. S-Sulfanylglutathione + Oxygen + H2O <=> Glutathione + Sulfite (R08678, EC 1.13.11.18). Catalysed by sulfur dioxygenase: 126373358.
  Methanethiol <=> Hydrogen sulfide. Methanethiol + Oxygen + H2O <=> Hydrogen sulfide + Formaldehyde + Hydrogen peroxide (R01851, EC 1.8.3.4). Catalysed by methanethiol oxidase: 126372867.
  D-Glucose 1-phosphate <=> UDP-glucose. UTP + D-Glucose 1-phosphate <=> Diphosphate + UDP-glucose (R00289, EC 2.7.7.9). Catalysed by UTP--glucose-1-phosphate uridylyltransferase: UGP (126380332).
  UDP-glucose <=> UDP-glucuronate. UDP-glucose + H2O + 2 NAD+ <=> UDP-glucuronate + 2 NADH + 2 H+ (R00286, EC 1.1.1.22). Catalysed by UDPglucose 6-dehydrogenase: sgl (126378779).
  O-Phospho-L-serine <=> L-Serine. O-Phospho-L-serine + H2O <=> L-Serine + Orthophosphate (R00582, EC 3.1.3.3). Catalysed by phosphoserine phosphatase: aay (126372182).
  Ethanol <=> Acetaldehyde. Ethanol + NADP+ <=> Acetaldehyde + NADPH + H+ (R00746, EC 1.1.1.2). Catalysed by alcohol dehydrogenase (NADP+): 126374800, 126374822.
  Ethanol <=> Acetaldehyde. Ethanol + NAD+ <=> Acetaldehyde + NADH + H+ (R00754, EC 1.1.1.1). Catalysed by S-(hydroxymethyl)glutathione dehydrogenase / alcohol dehydrogenase: Fdh.
  D-Fructose 1-phosphate <=> Glycerone phosphate. D-Fructose 1-phosphate <=> Glycerone phosphate + D-Glyceraldehyde (R02568, EC 4.1.2.13). Catalysed by fructose-bisphosphate aldolase, class I: Ald1, 126376027.
  alpha-D-Glucose <=> beta-D-Glucose (R01602, EC 5.1.3.3). Catalysed by aldose 1-epimerase: 126375770, 126380108.
  D-Glucono-1,5-lactone <=> D-Gluconic acid. D-Glucono-1,5-lactone + H2O <=> D-Gluconic acid (R01519, EC 3.1.1.17). Catalysed by gluconolactonase: 126379750, 126379879, 126379880.
  beta-D-Glucose <=> beta-D-Glucose 6-phosphate. ATP + beta-D-Glucose <=> ADP + beta-D-Glucose 6-phosphate (R01600, EC 2.7.1.1). Catalysed by hexokinase: Hex-A (126371137), 126377740.
  beta-D-Glucose <=> beta-D-Glucose 6-phosphate. beta-D-Glucose + ADP <=> beta-D-Glucose 6-phosphate + AMP (R09086, EC 2.7.1.147). Catalysed by ADP-dependent glucokinase: 126373043.
  alpha-D-Glucose <=> alpha-D-Glucose 6-phosphate. ATP + alpha-D-Glucose <=> ADP + alpha-D-Glucose 6-phosphate (R01786, EC 2.7.1.1). Catalysed by hexokinase: Hex-A, 126377740.
  alpha-D-Glucose <=> alpha-D-Glucose 6-phosphate. alpha-D-Glucose + ADP <=> alpha-D-Glucose 6-phosphate + AMP (R09085, EC 2.7.1.147). Catalysed by ADP-dependent glucokinase: 126373043.
  D-Glucose 1-phosphate <=> alpha-D-Glucose 6-phosphate (R00959, EC 5.4.2.2). Catalysed by phosphoglucomutase: Pgm1 (126373804); phosphoglucomutase / phosphopentomutase: Pgm2a (126368402).
  Butanoyl-CoA <=> Crotonoyl-CoA. Butanoyl-CoA + FAD <=> FADH2 + Crotonoyl-CoA (R01175, EC 1.3.8.1). Catalysed by butyryl-CoA dehydrogenase: Arc42 (126376154).
  Benzoyl phosphate <=> Benzoate. Benzoyl phosphate + H2O <=> Benzoate + Orthophosphate (R01421, EC 3.6.1.7). Catalysed by acylphosphatase: 126368518, 126371555, 126372255.
  Pyridoxamine <=> Pyridoxal. Pyridoxamine + H2O + Oxygen <=> Pyridoxal + Ammonia + Hydrogen peroxide (R01710, EC 1.4.3.5). Catalysed by pyridoxamine 5'-phosphate oxidase: Pnpo (126371961).
  Pyridoxine <=> Pyridoxal. Pyridoxine + Oxygen <=> Pyridoxal + Hydrogen peroxide (R01711, EC 1.4.3.5). Catalysed by pyridoxamine 5'-phosphate oxidase: Pnpo.
  L-Threonine <=> Glycine. L-Threonine <=> Glycine + Acetaldehyde (R00751, EC 4.1.2.48). Catalysed by threonine aldolase: 126368945.
  (S)-Lactate <=> Pyruvate. (S)-Lactate + NAD+ <=> Pyruvate + NADH + H+ (R00703, EC 1.1.1.27). Catalysed by L-lactate dehydrogenase: Ldh (126380130).
  epsilon-Caprolactone <=> 6-Hydroxyhexanoic acid. epsilon-Caprolactone + H2O <=> 6-Hydroxyhexanoic acid (R03751, EC 3.1.1.17). Catalysed by gluconolactonase: 126379750, 126379879, 126379880.
  6-Hydroxyhexanoic acid <=> Adipate semialdehyde. 6-Hydroxyhexanoic acid + NADP+ <=> Adipate semialdehyde + NADPH + H+ (R05231, EC 1.1.1.2). Catalysed by alcohol dehydrogenase (NADP+): 126374800, 126374822.
  3-Hydroxy-3-(4-methylpent-3-en-1-yl)glutaryl-CoA <=> 7-Methyl-3-oxo-6-octenoyl-CoA. 3-Hydroxy-3-(4-methylpent-3-en-1-yl)glutaryl-CoA <=> 7-Methyl-3-oxo-6-octenoyl-CoA + Acetate (R08090, EC 4.1.3.4). Catalysed by hydroxymethylglutaryl-CoA lyase: Hmgc (126377191).
  3-Hydroxy-5-methylhex-4-enoyl-CoA <=> 5-Methyl-3-oxo-4-hexenoyl-CoA. 3-Hydroxy-5-methylhex-4-enoyl-CoA + NAD+ <=> 5-Methyl-3-oxo-4-hexenoyl-CoA + NADH + H+ (R08094, EC 1.1.1.35). Catalysed by 3-hydroxyacyl-CoA dehydrogenase: 126373864.
  O-Phospho-L-serine <=> 3-Phosphonooxypyruvate. O-Phospho-L-serine + 2-Oxoglutarate <=> 3-Phosphonooxypyruvate + L-Glutamate (R04173, EC 2.6.1.52). Catalysed by phosphoserine aminotransferase: Psat1 (126369681).
  Chloroacetaldehyde <=> Chloroacetic acid. Chloroacetaldehyde + NAD+ + H2O <=> Chloroacetic acid + NADH + H+ (R05286, EC 1.2.1.3). Catalysed by aldehyde dehydrogenase (NAD+): 126368427, 126368428, Aldh.
  trans-3-Chloro-2-propene-1-ol <=> trans-3-Chloroallyl aldehyde. trans-3-Chloro-2-propene-1-ol + NAD+ <=> trans-3-Chloroallyl aldehyde + NADH + H+ (R05233, EC 1.1.1.1). Catalysed by S-(hydroxymethyl)glutathione dehydrogenase / alcohol dehydrogenase: Fdh.
  trans-3-Chloroallyl aldehyde <=> trans-3-Chloroacrylic acid. trans-3-Chloroallyl aldehyde + H2O <=> trans-3-Chloroacrylic acid + 2 H+ (R05237, EC 1.2.1.3). Catalysed by aldehyde dehydrogenase (NAD+): 126368427, 126368428, Aldh.
  cis-3-Chloro-2-propene-1-ol <=> cis-3-Chloroallyl aldehyde. cis-3-Chloro-2-propene-1-ol + NAD+ <=> cis-3-Chloroallyl aldehyde + NADH + H+ (R05234, EC 1.1.1.1). Catalysed by S-(hydroxymethyl)glutathione dehydrogenase / alcohol dehydrogenase: Fdh.
  cis-3-Chloroallyl aldehyde <=> cis-3-Chloroacrylic acid. cis-3-Chloroallyl aldehyde + H2O <=> cis-3-Chloroacrylic acid + 2 H+ (R05238, EC 1.2.1.3). Catalysed by aldehyde dehydrogenase (NAD+): 126368427, 126368428, Aldh.
  Phenylacetaldehyde <=> Phenylacetic acid. Phenylacetaldehyde + NAD+ + H2O <=> Phenylacetic acid + NADH + H+ (R02536, EC 1.2.1.5). Catalysed by aldehyde dehydrogenase (NAD(P)+): Aldh-III.
  Phenylacetaldehyde <=> Phenylacetic acid. Phenylacetaldehyde + NADP+ + H2O <=> Phenylacetic acid + NADPH + H+ (R02537, EC 1.2.1.5). Catalysed by aldehyde dehydrogenase (NAD(P)+): Aldh-III.
  1-Hydroxymethylnaphthalene <=> 1-Naphthaldehyde. 1-Hydroxymethylnaphthalene + NAD+ <=> 1-Naphthaldehyde + NADH + H+ (R06917, EC 1.1.1.1). Catalysed by S-(hydroxymethyl)glutathione dehydrogenase / alcohol dehydrogenase: Fdh.
  (2-Naphthyl)methanol <=> 2-Naphthaldehyde. (2-Naphthyl)methanol + NAD+ <=> 2-Naphthaldehyde + NADH + H+ (R06927, EC 1.1.1.1). Catalysed by S-(hydroxymethyl)glutathione dehydrogenase / alcohol dehydrogenase: Fdh.
  L-Fuconate <=> 2-Dehydro-3-deoxy-L-fuconate. L-Fuconate <=> 2-Dehydro-3-deoxy-L-fuconate + H2O (R03688, EC 4.2.1.68). Catalysed by L-fuconate dehydratase: 126373315.

Other genes on the map:
  Amacr (126368183): alpha-methylacyl-CoA racemase [K01796; EC 5.1.99.4]

This pathway is Microbial metabolism in diverse environments - Pectinophora gossypiella (pink bollworm).
KEGG pathway pgw01120
Class: Pathway map

Modules complete in this genome:
  Pentose phosphate pathway (Pentose phosphate cycle) (M00004)
  Pentose phosphate pathway, oxidative phase, glucose-6P => ribulose-5P (M00006)
  Pentose phosphate pathway, non-oxidative phase, fructose-6P => ribose-5P (M00007)
